# Cardiolipin Biosynthesis CL(8:0/11:0/12:0/14:0) (SMP0228531)

Organism: Homo sapiens
Category: Metabolite Pathway / Metabolic

## Description
Cardiolipin (CL) is an important component of the inner mitochondrial membrane where it constitutes about 20% of the total lipid composition. It is essential for the optimal function of numerous enzymes that are involved in mitochondrial energy metabolism (Wikipedia). Cardiolipin biosynthesis occurs mainly in the mitochondria, but there also exists an alternative synthesis route for CDP-diacylglycerol that takes place in the endoplasmic reticulum. This second route may supplement this pathway. All membrane-localized enzymes are coloured dark green in the image. First, dihydroxyacetone phosphate (or glycerone phosphate) from glycolysis is used by the cytosolic enzyme glycerol-3-phosphate dehydrogenase [NAD(+)] to synthesize sn-glycerol 3-phosphate. Second, the mitochondrial outer membrane enzyme glycerol-3-phosphate acyltransferase esterifies an acyl-group to the sn-1 position of sn-glycerol 3-phosphate to form 1-acyl-sn-glycerol 3-phosphate (lysophosphatidic acid or LPA). Third, the enzyme 1-acyl-sn-glycerol-3-phosphate acyltransferase converts LPA into phosphatidic acid (PA or 1,2-diacyl-sn-glycerol 3-phosphate) by esterifying an acyl-group to the sn-2 position of the glycerol backbone. PA is then transferred to the inner mitochondrial membrane to continue cardiolipin synthesis. Fourth, magnesium-dependent phosphatidate cytidylyltransferase catalyzes the conversion of PA into CDP-diacylglycerol. Fifth, CDP-diacylglycerol--glycerol-3-phosphate 3-phosphatidyltransferase synthesizes phosphatidylglycerophosphate (PGP). Sixth, phosphatidylglycerophosphatase and protein-tyrosine phosphatase dephosphorylates PGP to form phosphatidylglycerol (PG). Last, cardiolipin synthase catalyzes the synthesis of cardiolipin by transferring a phosphatidyl group from a second CDP-diacylglycerol to PG. It requires a divalent metal cation cofactor.

## Reactions among these elements
1. Dihydroxyacetone phosphate + NADH => Glycerol 3-phosphate + NAD; catalyst: Glycerol-3-phosphate dehydrogenase [NAD(+)], cytoplasmic (GPD1)
2. Octanoyl-CoA + Glycerol 3-phosphate => Coenzyme A + LysoPA(8:0/0:0); catalyst: Glycerol-3-phosphate acyltransferase (GPAM)

## Proteins
Glycerol-3-phosphate dehydrogenase [NAD(+)], cytoplasmic (GPD1, P21695); 1-Acyl-sn-glycerol-3-phosphate acyltransferase epsilon (AGPAT5, Q9NUQ2); Phosphatidate cytidylyltransferase 2 (CDS2, O95674); CDP-diacylglycerol--glycerol-3-phosphate 3-phosphatidyltransferase, mitochondrial (PGS1, Q32NB8); Phosphatidylglycerophosphatase and protein-tyrosine phosphatase 1 (PTPMT1, Q8WUK0); Cardiolipin synthase (CRLS1, Q9UJA2); Glycerol-3-phosphate acyltransferase

## Genes in the diagram
GPAM

## Metabolites
CDP-DG(12:0/14:0); Coenzyme A; Cytidine monophosphate; Cytidine triphosphate; Dihydroxyacetone phosphate; Glycerol 3-phosphate; Hydrogen Ion; LysoPA(8:0/0:0); NAD; NADH; Octanoyl-CoA; PG(16:0/16:0); Phosphate; Pyrophosphate; Undecanoyl-CoA; Water

## References
PMID 16678169, PMID 21173190, PMID 22409430, PMID 16460752, PMID 24549054, PMID 7772607, PMID 14702039, PMID 17974005